A KEGG organism pathway
Organism: Pseudonocardia sp. HH130629-09 (Prokaryotes > Bacteria > Actinomycetota > Pseudonocardia)
Derived from the reference map by orthology, which does not show that the pathway is active here.

Genes:
- XF36_10330: ATPase AAA [K13527]
- XF36_10405: proteasome subunit alpha [K03432; EC 3.4.25.1]
- XF36_10400: proteasome subunit beta [K03433; EC 3.4.25.1]
- XF36_20725: proteasome subunit beta [K03433; EC 3.4.25.1]

Name of this pathway: Proteasome - Pseudonocardia sp. HH130629-09
KEGG pathway pseh03050
Class: Genetic Information Processing > Folding, sorting and degradation

The proteasome is a protein-destroying apparatus involved in many essential cellular functions, such as regulation of cell cycle, cell differentiation, signal transduction pathways, antigen processing for appropriate immune responses, stress signaling, inflammatory responses, and apoptosis. It is capable of degrading a variety of cellular proteins in a rapid and timely fashion and most substrate proteins are modified by ubiquitin before their degradation by the proteasome. The proteasome is a large protein complex consisting of a proteolytic core called the 20S particle and ancillary factors that regulate its activity in various ways. The most common form is the 26S proteasome containing one 20S core particle and two 19S regulatory particles that enable the proteasome to degrade ubiquitinated proteins by an ATP-dependent mechanism. Another form is the immunoproteasome containing two 11S regulatory particles, PA28 alpha and PA28 beta, which are induced by interferon gamma under the conditions of intensified immune response. Other regulatory particles include PA28 gamma and PA200. Although PA28 gamma also belongs to a family of activators of the 20S proteasome, it is localized within the nucleus and forms a homoheptamer. PA28 gamma has been implicated in the regulation of cell cycle progression and apoptosis. PA200 has been identified as a large nuclear protein that stimulates proteasomal hydrolysis of peptides.
